Metabolic pathways - Paenibacillus tundrae (part 4 of 4)
KEGG pathway ptun01100
Organism: Paenibacillus tundrae (Prokaryotes > Bacteria > Bacilli > Paenibacillus)
Derived from the reference map by orthology, which does not show that the pathway is active here.
Only part of this genome's gene assignments is listed here.

Further reactions
  Deoxyadenosine <=> Adenine. Deoxyadenosine + Orthophosphate <=> Adenine + 2-Deoxy-D-ribose 1-phosphate (R02557, EC 2.4.2.1). Catalysed by purine-nucleoside phosphorylase: deoD.
  ATP <=> dATP. ATP + Formate <=> dATP + CO2 + H2O (R11634, EC 1.1.98.6). Catalysed by ribonucleoside-triphosphate reductase (formate): V6W81_27110.
  Hypoxanthine <=> Deoxyinosine. Deoxyinosine + Orthophosphate <=> Hypoxanthine + 2-Deoxy-D-ribose 1-phosphate (R02748, EC 2.4.2.1). Catalysed by purine-nucleoside phosphorylase: deoD.
  IMP <=> Hypoxanthine. IMP + Diphosphate <=> Hypoxanthine + 5-Phospho-alpha-D-ribose 1-diphosphate (R01132, EC 2.4.2.8). Catalysed by hypoxanthine phosphoribosyltransferase: hpt.
  Dimethylallyl diphosphate <=> tRNA containing 6-isopentenyladenosine. Dimethylallyl diphosphate + tRNA adenine <=> Diphosphate + tRNA containing 6-isopentenyladenosine (R01122, EC 2.5.1.75). Catalysed by tRNA dimethylallyltransferase: miaA (V6W81_17535).
  3-Methyl-2-oxobutanoic acid <=> L-Valine. L-Valine + H2O + NAD+ <=> 3-Methyl-2-oxobutanoic acid + Ammonia + NADH + H+ (R01434, EC 1.4.1.9). Catalysed by leucine dehydrogenase: V6W81_01835.
  3-Methyl-2-oxobutanoic acid <=> [Dihydrolipoyllysine-residue (2-methylpropanoyl)transferase] S-(2-methylpropanoyl)dihydrolipoyllysine. 3-Methyl-2-oxobutanoic acid + Enzyme N6-(lipoyl)lysine <=> [Dihydrolipoyllysine-residue (2-methylpropanoyl)transferase] S-(2-methylpropanoyl)dihydrolipoyllysine + CO2 (R01701, EC 1.2.4.4). Catalysed by 2-oxoisovalerate dehydrogenase E1 component subunit beta: V6W81_18940.
  2-Oxobutanoate <=> Propanoyl-CoA. 2-Oxobutanoate + CoA <=> Propanoyl-CoA + Formate (R06987, EC 2.3.1.54). Catalysed by formate C-acetyltransferase: pflB.
  2-Oxobutanoate <=> 2-(alpha-Hydroxypropyl)thiamine diphosphate. 2-Oxobutanoate + Thiamin diphosphate <=> 2-(alpha-Hydroxypropyl)thiamine diphosphate + CO2 (R10996, EC 1.2.4.4). Catalysed by 2-oxoisovalerate dehydrogenase E1 component subunit beta: V6W81_18940.
  2-(alpha-Hydroxypropyl)thiamine diphosphate <=> Enzyme N6-(S-propyldihydrolipoyl)lysine. 2-(alpha-Hydroxypropyl)thiamine diphosphate + Enzyme N6-(lipoyl)lysine <=> Enzyme N6-(S-propyldihydrolipoyl)lysine + Thiamin diphosphate (R10997, EC 1.2.4.4). Catalysed by 2-oxoisovalerate dehydrogenase E1 component subunit beta: V6W81_18940.
  (S)-3-Methyl-2-oxopentanoic acid <=> L-Isoleucine. L-Isoleucine + NAD+ + H2O <=> (S)-3-Methyl-2-oxopentanoic acid + Ammonia + NADH + H+ (R02196, EC 1.4.1.9). Catalysed by leucine dehydrogenase: V6W81_01835.
  (S)-3-Methyl-2-oxopentanoic acid <=> [Dihydrolipoyllysine-residue (2-methylpropanoyl)transferase] S-(2-methylbutanoyl)dihydrolipoyllysine. (S)-3-Methyl-2-oxopentanoic acid + Enzyme N6-(lipoyl)lysine <=> [Dihydrolipoyllysine-residue (2-methylpropanoyl)transferase] S-(2-methylbutanoyl)dihydrolipoyllysine + CO2 (R04225, EC 1.2.4.4). Catalysed by 2-oxoisovalerate dehydrogenase E1 component subunit beta: V6W81_18940.
  alpha-D-Glucose <=> D-Fructose (R00878, EC 5.3.1.5). Catalysed by xylose isomerase: xylA (V6W81_24805).
  D-Fructose <=> D-Fructose 6-phosphate. ATP + D-Fructose <=> ADP + D-Fructose 6-phosphate (R00760, EC 2.7.1.4). Catalysed by fructokinase: V6W81_08640.
  D-Fructose 1-phosphate <=> Glycerone phosphate. D-Fructose 1-phosphate <=> Glycerone phosphate + D-Glyceraldehyde (R02568, EC 4.1.2.13). Catalysed by fructose-bisphosphate aldolase, class II: fba.
  D-Fructose 1-phosphate <=> D-Fructose 1,6-bisphosphate. ATP + D-Fructose 1-phosphate <=> ADP + D-Fructose 1,6-bisphosphate (R13203, EC 2.7.1.56). Catalysed by 1-phosphofructokinase: pfkB (V6W81_09815).
  alpha-D-Glucose 6-phosphate <=> alpha-D-Glucose. Protein N(pi)-phospho-L-histidine + D-Glucose <=> Protein histidine + alpha-D-Glucose 6-phosphate (R02738, EC 2.7.1.199). Catalysed by sugar PTS system EIIA component: V6W81_16235; glucose PTS system EIICBA or EIICB component: ptsG (V6W81_22325).
  CMP <=> Cytidine. ATP + Cytidine <=> ADP + CMP (R00513, EC 2.7.1.48). Catalysed by uridine kinase: udk (V6W81_01170).
  CMP <=> Cytidine. UTP + Cytidine <=> UDP + CMP (R00516). Catalysed by uridine kinase: udk.
  CMP <=> Cytidine. GTP + Cytidine <=> GDP + CMP (R00517, EC 2.7.1.48). Catalysed by uridine kinase: udk.
  CMP <=> Cytidine. dATP + Cytidine <=> dADP + CMP (R01548). Catalysed by uridine kinase: udk.
  CMP <=> Cytidine. dGTP + Cytidine <=> dGDP + CMP (R02091). Catalysed by uridine kinase: udk.
  CMP <=> Cytidine. dCTP + Cytidine <=> dCDP + CMP (R02371). Catalysed by uridine kinase: udk.
  CMP <=> Cytidine. dUTP + Cytidine <=> dUDP + CMP (R02372). Catalysed by uridine kinase: udk.
  CDP <=> CMP. ATP + CMP <=> ADP + CDP (R00512, EC 2.7.4.25). Catalysed by CMP/dCMP kinase: cmk (V6W81_18665).
  dUDP <=> dUMP. ATP + dUMP <=> ADP + dUDP (R02098, EC 2.7.4.9). Catalysed by dTMP kinase: tmk.
  dUMP <=> dCMP. dCMP + H2O <=> dUMP + Ammonia (R01663, EC 3.5.4.12). Catalysed by dCMP deaminase: V6W81_20755.
  dUTP <=> UTP. UTP + Formate <=> dUTP + CO2 + H2O (R11635, EC 1.1.98.6). Catalysed by ribonucleoside-triphosphate reductase (formate): V6W81_27110.
  CTP <=> dCTP. CTP + Formate <=> dCTP + CO2 + H2O (R11636, EC 1.1.98.6). Catalysed by ribonucleoside-triphosphate reductase (formate): V6W81_27110.
  L-Lysine <=> (3S)-3,6-Diaminohexanoate (R00461, EC 5.4.3.2). Catalysed by lysine 2,3-aminomutase: ablA (V6W81_01255).
  L-Serine <=> 5,10-Methylenetetrahydromethanopterin. L-Serine + 5,6,7,8-Tetrahydromethanopterin <=> 5,10-Methylenetetrahydromethanopterin + Glycine + H2O (R09099, EC 2.1.2.1). Catalysed by glycine hydroxymethyltransferase: glyA.
  D-Glycerate <=> 2-Hydroxy-3-oxopropanoate. D-Glycerate + NAD+ <=> 2-Hydroxy-3-oxopropanoate + NADH + H+ (R01745, EC 1.1.1.60). Catalysed by 2-hydroxy-3-oxopropionate reductase: garR (V6W81_15540).
  D-Glycerate <=> 2-Hydroxy-3-oxopropanoate. D-Glycerate + NADP+ <=> 2-Hydroxy-3-oxopropanoate + NADPH + H+ (R01747, EC 1.1.1.60). Catalysed by 2-hydroxy-3-oxopropionate reductase: garR.
  Uroporphyrinogen I <=> Coproporphyrinogen I. Uroporphyrinogen I <=> Coproporphyrinogen I + 4 CO2 (R04972, EC 4.1.1.37). Catalysed by uroporphyrinogen decarboxylase: hemE.
  Heme <=> Heme O. Heme + H2O + trans,trans-Farnesyl diphosphate <=> Heme O + Diphosphate (R07411, EC 2.5.1.141). Catalysed by heme o synthase: cyoE (V6W81_12165), cyoE (V6W81_13275).
  Hydroxyproline <=> L-1-Pyrroline-3-hydroxy-5-carboxylate. Hydroxyproline + NAD+ <=> L-1-Pyrroline-3-hydroxy-5-carboxylate + NADH + H+ (R03291, EC 1.5.1.2). Catalysed by pyrroline-5-carboxylate reductase: proC.
  Hydroxyproline <=> L-1-Pyrroline-3-hydroxy-5-carboxylate. Hydroxyproline + NADP+ <=> L-1-Pyrroline-3-hydroxy-5-carboxylate + NADPH + H+ (R03293, EC 1.5.1.2). Catalysed by pyrroline-5-carboxylate reductase: proC.
  alpha-D-Ribose 1-phosphate <=> D-Ribose 5-phosphate (R01057, EC 5.4.2.7). Catalysed by phosphopentomutase: deoB (V6W81_14535).
  UMP <=> Uracil. UMP + Diphosphate <=> Uracil + 5-Phospho-alpha-D-ribose 1-diphosphate (R00966, EC 2.4.2.9). Catalysed by uracil phosphoribosyltransferase: upp (V6W81_26425); pyrimidine operon attenuation protein / uracil phosphoribosyltransferase: pyrR (V6W81_20120).
  UMP <=> Uridine. UTP + Uridine <=> UDP + UMP (R00967). Catalysed by uridine kinase: udk.
  UMP <=> Uridine. GTP + Uridine <=> GDP + UMP (R00968, EC 2.7.1.48). Catalysed by uridine kinase: udk.
  UMP <=> Uridine. ITP + Uridine <=> IDP + UMP (R00970). Catalysed by uridine kinase: udk.
  UMP <=> Uridine. dGTP + Uridine <=> dGDP + UMP (R01880). Catalysed by uridine kinase: udk.
  UMP <=> Uridine. dTTP + Uridine <=> dTDP + UMP (R02097). Catalysed by uridine kinase: udk.
  UMP <=> Uridine. dCTP + Uridine <=> dCDP + UMP (R02327). Catalysed by uridine kinase: udk.
  UMP <=> Uridine. dUTP + Uridine <=> dUDP + UMP (R02332). Catalysed by uridine kinase: udk.
  Thiamin diphosphate <=> Thiamin monophosphate. Thiamin diphosphate + H2O <=> Thiamin monophosphate + Orthophosphate (R00615, EC 3.6.1.-). Catalysed by ribosome biogenesis GTPase / thiamine phosphate phosphatase: rsgA.
  myo-Inositol <=> 2,4,6/3,5-Pentahydroxycyclohexanone. myo-Inositol + NAD+ <=> 2,4,6/3,5-Pentahydroxycyclohexanone + NADH + H+ (R01183, EC 1.1.1.18). Catalysed by myo-inositol 2-dehydrogenase / D-chiro-inositol 1-dehydrogenase: iolG (V6W81_01430).
  2,4,6/3,5-Pentahydroxycyclohexanone <=> 3D-3,5/4-Trihydroxycyclohexane-1,2-dione. 2,4,6/3,5-Pentahydroxycyclohexanone <=> 3D-3,5/4-Trihydroxycyclohexane-1,2-dione + H2O (R02782, EC 4.2.1.44). Catalysed by inosose dehydratase: iolE (V6W81_01415).
  Links Ubiquinol and Ubiquinone. 2 Ubiquinol + Oxygen + 4 H+ <=> 2 Ubiquinone + 2 H2O + 4 H+ (R11325, EC 7.1.1.7). Catalysed by cytochrome bd ubiquinol oxidase subunit II: V6W81_02970.
  UDP-N-acetylmuramoyl-L-alanyl-gamma-D-glutamyl-meso-2,6-diaminopimelate <=> UDP-N-acetylmuramoyl-L-alanyl-D-glutamyl-6-carboxy-L-lysyl-D-alanyl-D-alanine. ATP + UDP-N-acetylmuramoyl-L-alanyl-gamma-D-glutamyl-meso-2,6-diaminopimelate + D-Alanyl-D-alanine <=> ADP + Orthophosphate + UDP-N-acetylmuramoyl-L-alanyl-D-glutamyl-6-carboxy-L-lysyl-D-alanyl-D-alanine (R04617, EC 6.3.2.10). Catalysed by UDP-N-acetylmuramoyl-tripeptide--D-alanyl-D-alanine ligase: murF (V6W81_20275).
  UDP-N-acetylmuramoyl-L-alanyl-D-glutamyl-6-carboxy-L-lysyl-D-alanyl-D-alanine <=> Undecaprenyl-diphospho-N-acetylmuramoyl-L-alanyl-D-glutamyl-meso-2,6-diaminopimeloyl-D-alanyl-D-alanine. UDP-N-acetylmuramoyl-L-alanyl-D-glutamyl-6-carboxy-L-lysyl-D-alanyl-D-alanine + di-trans,poly-cis-Undecaprenyl phosphate <=> UMP + Undecaprenyl-diphospho-N-acetylmuramoyl-L-alanyl-D-glutamyl-meso-2,6-diaminopimeloyl-D-alanyl-D-alanine (R05630, EC 2.7.8.13). Catalysed by phospho-N-acetylmuramoyl-pentapeptide-transferase: mraY (V6W81_20270).
  Undecaprenyl-diphospho-N-acetylmuramoyl-L-alanyl-D-glutamyl-meso-2,6-diaminopimeloyl-D-alanyl-D-alanine <=> Undecaprenyl-diphospho-N-acetylmuramoyl-(N-acetylglucosamine)-L-alanyl-D-glutamyl-meso-2,6-diaminopimeloyl-D-alanyl-D-alanine. Undecaprenyl-diphospho-N-acetylmuramoyl-L-alanyl-D-glutamyl-meso-2,6-diaminopimeloyl-D-alanyl-D-alanine + UDP-N-acetyl-alpha-D-glucosamine <=> Undecaprenyl-diphospho-N-acetylmuramoyl-(N-acetylglucosamine)-L-alanyl-D-glutamyl-meso-2,6-diaminopimeloyl-D-alanyl-D-alanine + UDP (R05032, EC 2.4.1.227). Catalysed by UDP-N-acetylglucosamine--N-acetylmuramyl-(pentapeptide) pyrophosphoryl-undecaprenol N-acetylglucosamine transferase: murG (V6W81_20255).
  Cellobiose <=> D-Glucose. Cellobiose + H2O <=> 2 D-Glucose (R00306, EC 3.2.1.21). Catalysed by beta-glucosidase: bglX; beta-glucosidase: V6W81_03050.
  Cellulose <=> Cellodextrin. Cellulose + H2O <=> Cellulose + Cellodextrin (R11307, EC 3.2.1.4). Catalysed by endoglucanase: V6W81_05575.
  Cellodextrin <=> Cellobiose. Cellodextrin + (n-2) H2O <=> (n-2) D-Glucose + Cellobiose (R02887, EC 3.2.1.21). Catalysed by beta-glucosidase: bglX; beta-glucosidase: V6W81_03050.
  Cellodextrin <=> Cellobiose (R11308, EC 3.2.1.4). Catalysed by endoglucanase: V6W81_05575.
  beta-D-Glucoside <=> D-Glucose. beta-D-Glucoside + H2O <=> D-Glucose + ROH (R03527, EC 3.2.1.21). Catalysed by beta-glucosidase: bglX; beta-glucosidase: V6W81_03050.
  L-Xylulose 1-phosphate <=> Glycolaldehyde. L-Xylulose 1-phosphate <=> Glycerone phosphate + Glycolaldehyde (R01785, EC 4.1.2.19). Catalysed by rhamnulose-1-phosphate aldolase: rhaD (V6W81_06380).
  L-Arabinose <=> L-Ribulose (R01761, EC 5.3.1.4). Catalysed by L-arabinose isomerase: araA (V6W81_28730).
  cis-1,2-Dihydroxy-4-methylcyclohexa-3,5-diene-1-carboxylate <=> 4-Methylcatechol. cis-1,2-Dihydroxy-4-methylcyclohexa-3,5-diene-1-carboxylate + NADP+ <=> 4-Methylcatechol + CO2 + NADPH + H+ (R05293, EC 1.3.1.67). Catalysed by dihydroxycyclohexadiene carboxylate dehydrogenase: V6W81_15400.
  (Indol-3-yl)acetamide <=> Indole-3-acetate. (Indol-3-yl)acetamide + H2O <=> Indole-3-acetate + Ammonia (R03096, EC 3.5.1.4). Catalysed by amidase: V6W81_14210.
  Nicotinate D-ribonucleoside <=> Nicotinate. Nicotinate D-ribonucleoside + Orthophosphate <=> Nicotinate + alpha-D-Ribose 1-phosphate + H+ (R02295, EC 2.4.2.1). Catalysed by purine-nucleoside phosphorylase: deoD.
  dGDP <=> dGTP. dGTP + Pyruvate <=> dGDP + Phosphoenolpyruvate (R01858, EC 2.7.1.40). Catalysed by pyruvate kinase: pyk.
  dGDP <=> dGMP. ATP + dGMP <=> ADP + dGDP (R02090, EC 2.7.4.8). Catalysed by guanylate kinase: gmk.
  dCDP <=> dCMP. ATP + dCMP <=> ADP + dCDP (R01665, EC 2.7.4.25). Catalysed by CMP/dCMP kinase: cmk.
  4-Methyl-2-oxopentanoate <=> L-Leucine. L-Leucine + H2O + NAD+ <=> 4-Methyl-2-oxopentanoate + Ammonia + NADH + H+ (R01088, EC 1.4.1.9). Catalysed by leucine dehydrogenase: V6W81_01835.
  Links Enzyme N6-(lipoyl)lysine + 4-Methyl-2-oxopentanoate and [Dihydrolipoyllysine-residue (2-methylpropanoyl)transferase] S-(3-methylbutanoyl)dihydrolipoyllysine. 4-Methyl-2-oxopentanoate + Enzyme N6-(lipoyl)lysine <=> [Dihydrolipoyllysine-residue (2-methylpropanoyl)transferase] S-(3-methylbutanoyl)dihydrolipoyllysine + CO2 (R01702, EC 1.2.4.4). Catalysed by 2-oxoisovalerate dehydrogenase E1 component subunit beta: V6W81_18940.
  L-Alanine <=> Pyruvate. L-Alanine + NAD+ + H2O <=> Pyruvate + Ammonia + NADH + H+ (R00396, EC 1.4.1.1). Catalysed by alanine dehydrogenase: ald (V6W81_05440).
  L-Alanine <=> D-Alanine (R00401, EC 5.1.1.1). Catalysed by alanine racemase: alr (V6W81_06500).
  Formate <=> Oxalate. Oxalate <=> Formate + CO2 (R00522, EC 4.1.1.2). Catalysed by oxalate decarboxylase: V6W81_04555.
  4-Guanidinobutanamide <=> 4-Guanidinobutanoate. 4-Guanidinobutanamide + H2O <=> 4-Guanidinobutanoate + Ammonia (R03180, EC 3.5.1.4). Catalysed by amidase: V6W81_14210.
  Indole <=> L-Tryptophan. L-Serine + Indole <=> L-Tryptophan + H2O (R00674, EC 4.2.1.20). Catalysed by tryptophan synthase alpha chain: trpA.
  Pyridoxamine phosphate <=> Pyridoxamine. ATP + Pyridoxamine <=> ADP + Pyridoxamine phosphate (R02493, EC 2.7.1.35). Catalysed by pyridoxine kinase: thiD.
  D-Gluconic acid <=> 6-Phospho-D-gluconate. ATP + D-Gluconic acid <=> ADP + 6-Phospho-D-gluconate (R01737, EC 2.7.1.12). Catalysed by gluconokinase: gntK (V6W81_27480), gntK (V6W81_29140).
  2-Dehydro-3-deoxy-D-gluconate <=> (4S)-4,6-Dihydroxy-2,5-dioxohexanoate. 2-Dehydro-3-deoxy-D-gluconate + NAD+ <=> (4S)-4,6-Dihydroxy-2,5-dioxohexanoate + NADH + H+ (R01542, EC 1.1.1.127). Catalysed by 2-dehydro-3-deoxy-D-gluconate 5-dehydrogenase: kduD (V6W81_24850).
  O-Phospho-L-serine <=> L-Cysteine. O-Phospho-L-serine + Hydrogen sulfide <=> L-Cysteine + Orthophosphate (R07274, EC 2.5.1.47). Catalysed by cysteine synthase: cysK.
  Urea <=> HCO3-. Urea + 2 H2O <=> HCO3- + 2 Ammonia (R13420, EC 3.5.1.5). Catalysed by urease subunit alpha: ureC (V6W81_06605).
  S-Adenosyl-L-homocysteine <=> S-Inosyl-L-homocysteine. S-Adenosyl-L-homocysteine + H2O <=> S-Inosyl-L-homocysteine + Ammonia (R00193, EC 3.5.4.28). Catalysed by 5-methylthioadenosine/S-adenosylhomocysteine deaminase: V6W81_14450.
  S-Inosyl-L-homocysteine <=> L-Homocysteine. S-Inosyl-L-homocysteine + H2O <=> Inosine + L-Homocysteine (R12588, EC 3.13.1.9). Catalysed by S-inosyl-L-homocysteine hydrolase: V6W81_16580.
  Naringenin <=> Naringenin 7-O-beta-D-glucoside. Naringenin 7-O-beta-D-glucoside + H2O <=> Naringenin + beta-D-Glucose (R13081, EC 3.2.1.21). Catalysed by beta-glucosidase: bglX; beta-glucosidase: V6W81_03050.
  (S)-4-Hydroxymandelonitrile <=> Dhurrin. Dhurrin + H2O <=> (S)-4-Hydroxymandelonitrile + beta-D-Glucose (R10035, EC 3.2.1.21). Catalysed by beta-glucosidase: bglX; beta-glucosidase: V6W81_03050.
  D-Tagatose 6-phosphate <=> D-Tagatose 1,6-bisphosphate. D-Tagatose 6-phosphate + ATP <=> D-Tagatose 1,6-bisphosphate + ADP (R03236, EC 2.7.1.11). Catalysed by 6-phosphofructokinase 1: pfkA.
  D-Tagatose 6-phosphate <=> D-Tagatose 1,6-bisphosphate. CTP + D-Tagatose 6-phosphate <=> CDP + D-Tagatose 1,6-bisphosphate (R03237, EC 2.7.1.11). Catalysed by 6-phosphofructokinase 1: pfkA.
  D-Tagatose 6-phosphate <=> D-Tagatose 1,6-bisphosphate. UTP + D-Tagatose 6-phosphate <=> UDP + D-Tagatose 1,6-bisphosphate (R03238, EC 2.7.1.11). Catalysed by 6-phosphofructokinase 1: pfkA.
  D-Tagatose 6-phosphate <=> D-Tagatose 1,6-bisphosphate. ITP + D-Tagatose 6-phosphate <=> IDP + D-Tagatose 1,6-bisphosphate (R03239, EC 2.7.1.11). Catalysed by 6-phosphofructokinase 1: pfkA.
  N1-[(S)-3-amino-3-carboxypropyl]agmatine <=> N1-(3-Aminopropyl)agmatine. N1-[(S)-3-amino-3-carboxypropyl]agmatine <=> N1-(3-Aminopropyl)agmatine + CO2 (R13284, EC 4.1.1.127). Catalysed by carboxyaminopropylagmatine decarboxylase: nspC (V6W81_17035).
  3,4-Dihydroxymandelaldehyde <=> 3,4-Dihydroxyphenylethyleneglycol. 3,4-Dihydroxyphenylethyleneglycol + NAD+ <=> 3,4-Dihydroxymandelaldehyde + NADH + H+ (R04880, EC 1.1.1.1). Catalysed by acetaldehyde dehydrogenase / alcohol dehydrogenase: adhE.
  D-Galactose <=> D-Tagatose (R13545, EC 5.3.1.4). Catalysed by L-arabinose isomerase: araA.
  Lactose <=> alpha-D-Glucose + D-Galactose. Lactose + H2O <=> alpha-D-Glucose + D-Galactose (R01678, EC 3.2.1.23). Catalysed by beta-galactosidase: V6W81_04665.
  sn-Glycerol 3-phosphate <=> Glycerone phosphate. sn-Glycerol 3-phosphate + NAD+ <=> Glycerone phosphate + NADH + H+ (R00842, EC 1.1.1.94). Catalysed by glycerol-3-phosphate dehydrogenase (NAD(P)+): V6W81_18640.
  sn-Glycerol 3-phosphate <=> Glycerone phosphate. sn-Glycerol 3-phosphate + NADP+ <=> Glycerone phosphate + NADPH + H+ (R00844, EC 1.1.1.94). Catalysed by glycerol-3-phosphate dehydrogenase (NAD(P)+): V6W81_18640.
  sn-Glycerol 3-phosphate <=> Glycerol. ATP + Glycerol <=> ADP + sn-Glycerol 3-phosphate (R00847, EC 2.7.1.30). Catalysed by glycerol kinase: glpK (V6W81_27450).
  1,2-Diacyl-sn-glycerol <=> Phosphatidate. ATP + 1,2-Diacyl-sn-glycerol <=> ADP + Phosphatidate (R02240, EC 2.7.1.107). Catalysed by diacylglycerol kinase (ATP): V6W81_03895.
  N-Acetyl-D-glucosamine 6-phosphate <=> D-Glucosamine 6-phosphate. N-Acetyl-D-glucosamine 6-phosphate + H2O <=> D-Glucosamine 6-phosphate + Acetate (R02059, EC 3.5.1.25). Catalysed by N-acetylglucosamine-6-phosphate deacetylase: nagA (V6W81_23160).
  CDP-diacylglycerol <=> Phosphatidylglycerophosphate. CDP-diacylglycerol + sn-Glycerol 3-phosphate <=> CMP + Phosphatidylglycerophosphate (R01801, EC 2.7.8.5). Catalysed by CDP-diacylglycerol---glycerol-3-phosphate 3-phosphatidyltransferase: pgsA (V6W81_11435).
  Cardiolipin <=> Phosphatidylglycerol. 2 Phosphatidylglycerol <=> Cardiolipin + Glycerol (R07390, EC 2.7.8.-). Catalysed by cardiolipin synthase A/B: cls (V6W81_06170), cls (V6W81_26085).
  Lactosylceramide <=> Glucosylceramide. Lactosylceramide + H2O <=> Glucosylceramide + D-Galactose (R03355, EC 3.2.1.23). Catalysed by beta-galactosidase: V6W81_04665.
  Glutathione disulfide <=> Glutathione. Hydrogen peroxide + 2 Glutathione <=> Glutathione disulfide + 2 H2O (R00274, EC 1.11.1.9). Catalysed by glutathione peroxidase: V6W81_06645, V6W81_15685.
  L-Asparagine <=> L-Aspartate. ATP + L-Aspartate + L-Glutamine + H2O <=> AMP + Diphosphate + L-Asparagine + L-Glutamate (R00578, EC 6.3.5.4). Catalysed by asparagine synthase (glutamine-hydrolysing): V6W81_08895, asnB (V6W81_23005).
  ITP <=> IDP. ATP + IDP <=> ADP + ITP (R00722, EC 2.7.4.6). Catalysed by nucleoside-diphosphate kinase: ndk.
  Ethanol <=> Acetaldehyde. Ethanol + NADP+ <=> Acetaldehyde + NADPH + H+ (R00746, EC 1.1.1.2). Catalysed by alcohol dehydrogenase (NADP+): V6W81_18025.
  Ethanol <=> Acetaldehyde. Ethanol + NAD+ <=> Acetaldehyde + NADH + H+ (R00754, EC 1.1.1.1). Catalysed by acetaldehyde dehydrogenase / alcohol dehydrogenase: adhE.
  D-Ribose <=> D-Ribose 5-phosphate. ATP + D-Ribose <=> ADP + D-Ribose 5-phosphate (R01051, EC 2.7.1.15). Catalysed by ribokinase: rbsK (V6W81_00510), rbsK (V6W81_16925).
  Butanal <=> Butanoyl-CoA. Butanal + CoA + NAD+ <=> Butanoyl-CoA + NADH + H+ (R01172, EC 1.2.1.10). Catalysed by acetaldehyde dehydrogenase / alcohol dehydrogenase: adhE.
  D-Xylose <=> D-Xylulose (R01432, EC 5.3.1.5). Catalysed by xylose isomerase: xylA.
  O-Acetyl-L-homoserine <=> L-Homoserine. Acetyl-CoA + L-Homoserine <=> CoA + O-Acetyl-L-homoserine (R01776, EC 2.3.1.31). Catalysed by homoserine O-succinyltransferase/O-acetyltransferase: metA.
  (S)-Lactaldehyde <=> Methylglyoxal. (S)-Lactaldehyde + NADP+ <=> Methylglyoxal + NADPH + H+ (R02260, EC 1.1.1.283). Catalysed by methylglyoxal/glyoxal reductase: V6W81_01925, V6W81_09950.
  Nicotinamide-beta-riboside <=> Nicotinamide. Nicotinamide-beta-riboside + Orthophosphate <=> Nicotinamide + alpha-D-Ribose 1-phosphate (R02294, EC 2.4.2.1). Catalysed by purine-nucleoside phosphorylase: deoD.
  L-Rhamnulose 1-phosphate <=> Glycerone phosphate. L-Rhamnulose 1-phosphate <=> Glycerone phosphate + (S)-Lactaldehyde (R02263, EC 4.1.2.19). Catalysed by rhamnulose-1-phosphate aldolase: rhaD.
  Deoxyuridine <=> Uracil. Deoxyuridine + Orthophosphate <=> Uracil + 2-Deoxy-D-ribose 1-phosphate (R02484, EC 2.4.2.1). Catalysed by purine-nucleoside phosphorylase: deoD.
  2-Deoxy-D-ribose 1-phosphate <=> 2-Deoxy-D-ribose 5-phosphate (R02749, EC 5.4.2.7). Catalysed by phosphopentomutase: deoB.
  2-Deoxy-D-ribose 5-phosphate <=> D-Glyceraldehyde 3-phosphate. 2-Deoxy-D-ribose 5-phosphate <=> D-Glyceraldehyde 3-phosphate + Acetaldehyde (R01066, EC 4.1.2.4). Catalysed by deoxyribose-phosphate aldolase: deoC (V6W81_14525).
  2-Deoxy-D-ribose 5-phosphate <=> Deoxyribose. 2-Deoxy-D-ribose 5-phosphate + ADP <=> Deoxyribose + ATP (R02750, EC 2.7.1.15). Catalysed by ribokinase: rbsK.
  3-Oxoacyl-[acyl-carrier protein] <=> (3R)-3-Hydroxyacyl-[acyl-carrier protein]. (3R)-3-Hydroxyacyl-[acyl-carrier protein] + NADP+ <=> 3-Oxoacyl-[acyl-carrier protein] + NADPH + H+ (R02767, EC 1.1.1.100). Catalysed by 3-oxoacyl-[acyl-carrier protein] reductase: V6W81_26750.
  UDP-N-acetylmuramoyl-L-alanine <=> UDP-N-acetylmuramoyl-L-alanyl-D-glutamate. ATP + UDP-N-acetylmuramoyl-L-alanine + D-Glutamate <=> ADP + Orthophosphate + UDP-N-acetylmuramoyl-L-alanyl-D-glutamate (R02783, EC 6.3.2.9). Catalysed by UDP-N-acetylmuramoylalanine--D-glutamate ligase: murD (V6W81_20265).
  UDP-N-acetylmuramoyl-L-alanyl-gamma-D-glutamyl-L-lysine <=> UDPMurNAc(oyl-L-Ala-D-gamma-Glu-L-Lys-D-Ala-D-Ala). ATP + UDP-N-acetylmuramoyl-L-alanyl-gamma-D-glutamyl-L-lysine + D-Alanyl-D-alanine <=> ADP + Orthophosphate + UDPMurNAc(oyl-L-Ala-D-gamma-Glu-L-Lys-D-Ala-D-Ala) (R04573, EC 6.3.2.10). Catalysed by UDP-N-acetylmuramoyl-tripeptide--D-alanyl-D-alanine ligase: murF.
  UDPMurNAc(oyl-L-Ala-D-gamma-Glu-L-Lys-D-Ala-D-Ala) <=> MurAc(oyl-L-Ala-D-gamma-Glu-L-Lys-D-Ala-D-Ala)-diphospho-undecaprenol. UDPMurNAc(oyl-L-Ala-D-gamma-Glu-L-Lys-D-Ala-D-Ala) + di-trans,poly-cis-Undecaprenyl phosphate <=> UMP + MurAc(oyl-L-Ala-D-gamma-Glu-L-Lys-D-Ala-D-Ala)-diphospho-undecaprenol (R05629, EC 2.7.8.13). Catalysed by phospho-N-acetylmuramoyl-pentapeptide-transferase: mraY.
  MurAc(oyl-L-Ala-D-gamma-Glu-L-Lys-D-Ala-D-Ala)-diphospho-undecaprenol <=> Undecaprenyl-diphospho-N-acetylmuramoyl-(N-acetylglucosamine)-L-alanyl-gamma-D-glutamyl-L-lysyl-D-alanyl-D-alanine. MurAc(oyl-L-Ala-D-gamma-Glu-L-Lys-D-Ala-D-Ala)-diphospho-undecaprenol + UDP-N-acetyl-alpha-D-glucosamine <=> Undecaprenyl-diphospho-N-acetylmuramoyl-(N-acetylglucosamine)-L-alanyl-gamma-D-glutamyl-L-lysyl-D-alanyl-D-alanine + UDP (R05662, EC 2.4.1.227). Catalysed by UDP-N-acetylglucosamine--N-acetylmuramyl-(pentapeptide) pyrophosphoryl-undecaprenol N-acetylglucosamine transferase: murG.
  Pantetheine <=> Pantetheine 4'-phosphate. ATP + Pantetheine <=> ADP + Pantetheine 4'-phosphate (R02971, EC 2.7.1.33). Catalysed by type I pantothenate kinase: coaA.
  3-Mercaptolactate <=> Mercaptopyruvate. 3-Mercaptolactate + NAD+ <=> Mercaptopyruvate + NADH + H+ (R03104, EC 1.1.1.27). Catalysed by L-lactate dehydrogenase: V6W81_14250.
  Carbamate <=> Carbamoyl phosphate. ATP + Carbamate <=> ADP + Carbamoyl phosphate (R01395, EC 6.3.5.5). Catalysed by carbamoyl-phosphate synthase large subunit: carB; carbamoyl-phosphate synthase small subunit: carA.
  Glutaminyl-tRNA <=> L-Glutamyl-tRNA(Gln). Glutaminyl-tRNA + L-Glutamate + Orthophosphate + ADP <=> L-Glutamyl-tRNA(Gln) + L-Glutamine + ATP + H2O (R03905, EC 6.3.5.7). Catalysed by aspartyl-tRNA(Asn)/glutamyl-tRNA(Gln) amidotransferase subunit B: gatB (V6W81_24525); aspartyl-tRNA(Asn)/glutamyl-tRNA(Gln) amidotransferase subunit C: gatC (V6W81_24535).
  L-Glutamyl-tRNA(Gln) <=> L-Glutamate. ATP + L-Glutamate + tRNA(Gln) <=> AMP + Diphosphate + L-Glutamyl-tRNA(Gln) (R03651, EC 6.1.1.24). Catalysed by nondiscriminating glutamyl-tRNA synthetase: gltX.
  Selenohomocysteine <=> L-Selenomethionine. Selenohomocysteine + 5-Methyltetrahydropteroyltri-L-glutamate <=> L-Selenomethionine + Tetrahydropteroyltri-L-glutamate (R09365, EC 2.1.1.13, 2.1.1.14). Catalysed by 5-methyltetrahydrofolate--homocysteine methyltransferase: metH; 5-methyltetrahydropteroyltriglutamate--homocysteine methyltransferase: metE.
  trans-3-Chloroallyl aldehyde <=> trans-3-Chloro-2-propene-1-ol. trans-3-Chloro-2-propene-1-ol + NAD+ <=> trans-3-Chloroallyl aldehyde + NADH + H+ (R05233, EC 1.1.1.1). Catalysed by acetaldehyde dehydrogenase / alcohol dehydrogenase: adhE.
  cis-3-Chloroallyl aldehyde <=> cis-3-Chloro-2-propene-1-ol. cis-3-Chloro-2-propene-1-ol + NAD+ <=> cis-3-Chloroallyl aldehyde + NADH + H+ (R05234, EC 1.1.1.1). Catalysed by acetaldehyde dehydrogenase / alcohol dehydrogenase: adhE.
  5-Fluorocyclohexadiene-cis,cis-1,2-diol-1-carboxylate <=> 4-Fluorocatechol. 5-Fluorocyclohexadiene-cis,cis-1,2-diol-1-carboxylate + NAD+ <=> 4-Fluorocatechol + NADH + CO2 + H+ (R08112, EC 1.3.1.25). Catalysed by dihydroxycyclohexadiene carboxylate dehydrogenase: V6W81_15400.
  4-Fluorocyclohexadiene-cis,cis-1,2-diol-1-carboxylate <=> 4-Fluorocatechol. 4-Fluorocyclohexadiene-cis,cis-1,2-diol-1-carboxylate + NAD+ <=> 4-Fluorocatechol + NADH + CO2 + H+ (R08113, EC 1.3.1.25). Catalysed by dihydroxycyclohexadiene carboxylate dehydrogenase: V6W81_15400.
  1D-chiro-Inositol <=> 1-Keto-D-chiro-inositol. 1D-chiro-Inositol + NAD+ <=> 1-Keto-D-chiro-inositol + NADH + H+ (R09951, EC 1.1.1.369). Catalysed by myo-inositol 2-dehydrogenase / D-chiro-inositol 1-dehydrogenase: iolG.
  Linamarin <=> Acetone cyanohydrin. Linamarin + H2O <=> Acetone cyanohydrin + beta-D-Glucose (R10040, EC 3.2.1.21). Catalysed by beta-glucosidase: bglX; beta-glucosidase: V6W81_03050.
  (S)-2-Aminobutanoate <=> 2-Oxobutanoate. (S)-2-Aminobutanoate + 2-Oxoglutarate <=> 2-Oxobutanoate + L-Glutamate (R10991, EC 2.6.1.42). Catalysed by branched-chain amino acid aminotransferase: ilvE.
  Acyl-[acyl-carrier protein] <=> Acyl phosphate. Acyl-[acyl-carrier protein] + Orthophosphate <=> Acyl phosphate + Acyl-carrier protein (R12240, EC 2.3.1.274). Catalysed by phosphate acyltransferase: plsX (V6W81_10850).
  Daidzin <=> Daidzein. Daidzin + H2O <=> Daidzein + beta-D-Glucose (R13051, EC 3.2.1.21). Catalysed by beta-glucosidase: bglX; beta-glucosidase: V6W81_03050.
  Acyl-[acyl-carrier protein] + Malonyl-[acyl-carrier protein] <=> 3-Oxoacyl-[acyl-carrier protein] + CO2 + Acyl-carrier protein (R02768, EC 2.3.1.179). Catalysed by 3-oxoacyl-[acyl-carrier-protein] synthase II: fabF.

Other genes on the map
  atpB (V6W81_26405): F-type H+-transporting ATPase subunit a [K02108]
  atpF (V6W81_26395): F-type H+-transporting ATPase subunit b [K02109]
  atpE (V6W81_26400): F-type H+-transporting ATPase subunit c [K02110]
  atpA (V6W81_26385): F-type H+/Na+-transporting ATPase subunit alpha [K02111; EC 7.1.2.2, 7.2.2.1]
  atpD (V6W81_26375): F-type H+/Na+-transporting ATPase subunit beta [K02112; EC 7.1.2.2, 7.2.2.1]
  V6W81_26370: F0F1 ATP synthase subunit epsilon [K02114]
  atpG (V6W81_26380): F-type H+-transporting ATPase subunit gamma [K02115]
  ctaD (V6W81_02775): cytochrome c oxidase subunit I [K02274; EC 7.1.1.9]
  cyoD (V6W81_24865): cytochrome o ubiquinol oxidase subunit IV [K02300]
  V6W81_28990: D-alanyl-D-alanine carboxypeptidase family protein [K07258; EC 3.4.16.4]

Modules complete in this genome
  Lysine biosynthesis, DAP dehydrogenase pathway, aspartate => lysine (M00526)
  Lysine biosynthesis, DAP aminotransferase pathway, aspartate => lysine (M00527)
  Valine/isoleucine biosynthesis, pyruvate => valine / 2-oxobutanoate => isoleucine (M00019)
  Cysteine biosynthesis, serine => cysteine (M00021)
  Shikimate pathway, phosphoenolpyruvate + erythrose-4P => chorismate (M00022)
  Histidine biosynthesis, PRPP => histidine (M00026)
  Ornithine biosynthesis, glutamate => ornithine (M00028)
  De novo purine biosynthesis, PRPP + glutamine => IMP (M00048)
  Adenine ribonucleotide biosynthesis, IMP => ADP,ATP (M00049)
  Pyrimidine ribonucleotide biosynthesis, UMP => UDP/UTP,CDP/CTP (M00052)
  Formaldehyde assimilation, ribulose monophosphate pathway (M00345)
  Citrate cycle, first carbon oxidation, oxaloacetate => 2-oxoglutarate (M00010)
  Citrate cycle, second carbon oxidation, 2-oxoglutarate => oxaloacetate (M00011)
  Glycolysis, core module involving three-carbon compounds (M00002)
  Pentose phosphate pathway, oxidative phase, glucose-6P => ribulose-5P (M00006)
  Glycolysis (Embden-Meyerhof pathway), glucose => pyruvate (M00001)
  Pentose phosphate pathway, non-oxidative phase, fructose-6P => ribose-5P (M00007)
  Coenzyme A biosynthesis, pantothenate => CoA (M00120)
  C5 isoprenoid biosynthesis, non-mevalonate pathway (M00096)
  Assimilatory sulfate reduction, sulfate => H2S (M00176)
  Cytochrome c oxidase, prokaryotes (M00155)
  UDP-Glc biosynthesis, Glc => UDP-Glc (M00549)
  Galactose degradation, Leloir pathway, galactose => alpha-D-glucose-1P (M00632)
  Assimilatory nitrate reduction, nitrate => ammonia (M00531)
  UDP-Gal biosynthesis, Gal => UDP-Gal (M00554)
  Isoleucine biosynthesis, threonine => 2-oxobutanoate => isoleucine (M00570)
  F-type ATPase, prokaryotes and chloroplasts (M00157)
  Pentose phosphate pathway, archaea, fructose-6P => ribose-5P (M00580)
  Leucine biosynthesis, 2-oxoisovalerate => 2-oxoisocaproate (M00432)
  Fatty acid biosynthesis, elongation (M00083)
  CAM (Crassulacean acid metabolism), dark (M00168)
  Phosphatidylethanolamine (PE) biosynthesis, PA => PS => PE (M00093)
  dTDP-L-Rha biosynthesis, Glc-1P => dTDP-L-Rha (M00793)
  Glycogen biosynthesis, glucose-1P => glycogen/starch (M00854)
  Lipoic acid biosynthesis, plants and bacteria, octanoyl-ACP => dihydrolipoyl-E2/H (M00881)
  Pyrimidine deoxyribonucleotide biosynthesis, UDP => dTTP (M00938)
  UDP-GlcNAc biosynthesis, prokaryotes, Fru-6P => UDP-GlcNAc (M00909)
  Pyridoxal phosphate biosynthesis, R5P + glyceraldehyde-3P + glutamine => pyridoxal-P (M00916)
  Thiamine salvage pathway, HMP/HET => TMP (M00899)
  UDP-MurNAc biosynthesis, Fru-6P => UDP-MurNAc (M00995)
  PreQ1 biosynthesis, GTP => 7-Aminomethyl-7-deazaguanine (M00988)
